Folate Metabolism in Limosilactobacillus reuteri MM4-1A
Subsystem of iHL622_2 (Lactobacillus_reuteri_MM41A_GEM), a genome-scale metabolic model of Limosilactobacillus reuteri MM4-1A. It holds 10 reactions and 11 genes.
The model file names no subsystems; reactions are grouped by the subsystem or pathway that their identifiers have in BiGG, VMH, KEGG or MetaCyc, so a group may be only a fragment of its pathway.

- 7,8-Dihydrofolate + NADP+ ⇌ Folate + H+ + NADPH in the cytosol. dihydrofolate reductase, encoded by MBLCLPDI_00858. KEGG R02236.
- ATP + Formate + 5,6,7,8-Tetrahydrofolate → 10-Formyltetrahydrofolate + ADP + Phosphate in the cytosol. Formate-tetrahydrofolate ligase (EC 6.3.4.3), encoded by MBLCLPDI_00137. Rhea 20221, 20222; KEGG R00943; MetaNetX MNXR99672.
- H2O + 5,10-Methenyltetrahydrofolate ⇌ 10-Formyltetrahydrofolate + H+ in the cytosol. Methenyltetrahydrofolate cyclohydrolase (EC 3.5.4.9), encoded by MBLCLPDI_01316. Rhea 23701, 23700; KEGG R01655; MetaNetX MNXR101748.
- Glycine + NAD+ + 5,6,7,8-Tetrahydrofolate → CO2 + 5,10-Methylenetetrahydrofolate + NADH + Ammonium in the cytosol. Glycine Cleavage System (EC 1.4.4.2, 1.8.1.4, 2.1.2.10), encoded by MBLCLPDI_00716 or MBLCLPDI_00524. Rhea 27758, 27759; KEGG R01221; MetaNetX MNXR100330.
- 5,10-Methylenetetrahydrofolate + NADP+ ⇌ 5,10-Methenyltetrahydrofolate + NADPH in the cytosol. Methylenetetrahydrofolate dehydrogenase (NADP) (EC 1.5.1.5), encoded by MBLCLPDI_01316. Rhea 22813, 22814; KEGG R01220; MetaNetX MNXR101749.
- H2O + 5,10-Methenyltetrahydrofolate → 5-Formyltetrahydrofolate + H+ in the cytosol. Tetrahydrofolate aminomethyltransferase (EC 2.1.2.10), encoded by MBLCLPDI_00504. Rhea 34769, 34768; KEGG R02300; MetaNetX MNXR99614.
- 5-Formyltetrahydrofolate + ATP → ADP + 5,10-Methenyltetrahydrofolate + Phosphate in the cytosol. 5-formyltetrahydrofolate cyclo-ligase (EC 6.3.3.2), encoded by MBLCLPDI_01298 or MBLCLPDI_01344. Rhea 10489, 10488; KEGG R02301; MetaNetX MNXR99668.
- 2 Amino 4 hydroxy 6 hydroxymethyl 7 8 dihydropteridine + ATP → 2 Amino 4 hydroxy 6 hydroxymethyl 7 8 dihydropteridine diphosphate + AMP + H+ in the cytosol. 2-amino-4-hydroxy-6-hydroxymethyldihydropteridine diphosphokinase, encoded by MBLCLPDI_01414 or MBLCLPDI_01415. MetaNetX MNXR100693.
- 2 Amino 4 hydroxy 6 hydroxymethyl 7 8 dihydropteridine diphosphate + 4-Aminobenzoate → Dihydropteroate + Diphosphate in the cytosol. Dihydropteroate synthase (EC 2.5.1.15), encoded by MBLCLPDI_01411. Rhea 19952, 19949; KEGG R03067; MetaNetX MNXR97439.
- 2-Amino-4-hydroxy-6-(erythro-1,2,3-trihydroxypropyl)dihydropteridine triphosphate + 2 H2O → 2-Amino-4-hydroxy-6-(D-erythro-1,2,3-trihydroxypropyl)-7,8-dihydropteridine + H+ + Phosphate + Diphosphate in the cytosol. Unk 49, no gene assigned.

Genes: MBLCLPDI_00858, MBLCLPDI_01411, MBLCLPDI_01298, MBLCLPDI_01344, MBLCLPDI_00137, MBLCLPDI_00716, MBLCLPDI_00524, MBLCLPDI_01414, MBLCLPDI_01415, MBLCLPDI_01316, MBLCLPDI_00504